# Metabolic pathways - Francisella philomiragia O#319-029 (part 2 of 5)
KEGG pathway fpi01100
Organism: Francisella philomiragia O#319-029 (Prokaryotes > Bacteria > other Gammaproteobacteria > Francisella)
Derived from the reference map by orthology, which does not show that the pathway is active here.

## Tryptophan biosynthesis, chorismate => tryptophan (module M00023, complete in this genome)
Step 2: Anthranilate <=> N-(5-Phospho-D-ribosyl)anthranilate. N-(5-Phospho-D-ribosyl)anthranilate + Diphosphate <=> Anthranilate + 5-Phospho-alpha-D-ribose 1-diphosphate (R01073, EC 2.4.2.18). Catalysed by anthranilate phosphoribosyltransferase: trpD (BF30_1054).
Step 3: N-(5-Phospho-D-ribosyl)anthranilate <=> 1-(2-Carboxyphenylamino)-1-deoxy-D-ribulose 5-phosphate (R03509, EC 5.3.1.24). Catalysed by indole-3-glycerol phosphate synthase / phosphoribosylanthranilate isomerase: BF30_1051.
Step 4: 1-(2-Carboxyphenylamino)-1-deoxy-D-ribulose 5-phosphate <=> Indoleglycerol phosphate. 1-(2-Carboxyphenylamino)-1-deoxy-D-ribulose 5-phosphate <=> Indoleglycerol phosphate + CO2 + H2O (R03508, EC 4.1.1.48). Catalysed by indole-3-glycerol phosphate synthase / phosphoribosylanthranilate isomerase: BF30_1051.
Step 5: Indoleglycerol phosphate <=> L-Tryptophan. L-Serine + Indoleglycerol phosphate <=> L-Tryptophan + D-Glyceraldehyde 3-phosphate + H2O (R02722, EC 4.2.1.20). Catalysed by tryptophan synthase alpha chain: trpA (BF30_1087); tryptophan synthase beta chain: trpB (BF30_1089).

## Threonine biosynthesis, aspartate => homoserine => threonine (module M00018, complete in this genome)
Step 1: L-Aspartate <=> 4-Phospho-L-aspartate. ATP + L-Aspartate <=> ADP + 4-Phospho-L-aspartate (R00480, EC 2.7.2.4). Catalysed by aspartate kinase: BF30_1098, BF30_1156; bifunctional aspartokinase / homoserine dehydrogenase 1: BF30_489.
Step 2: 4-Phospho-L-aspartate <=> L-Aspartate 4-semialdehyde. L-Aspartate 4-semialdehyde + Orthophosphate + NADP+ <=> 4-Phospho-L-aspartate + NADPH + H+ (R02291, EC 1.2.1.11). Catalysed by aspartate-semialdehyde dehydrogenase: asd (BF30_490).
Step 3: L-Aspartate 4-semialdehyde <=> L-Homoserine. L-Homoserine + NAD+ <=> L-Aspartate 4-semialdehyde + NADH + H+ (R01773, EC 1.1.1.3). Catalysed by bifunctional aspartokinase / homoserine dehydrogenase 1: BF30_489. Alternatively: L-Homoserine + NADP+ <=> L-Aspartate 4-semialdehyde + NADPH + H+ (R01775, EC 1.1.1.3). Catalysed by bifunctional aspartokinase / homoserine dehydrogenase 1: BF30_489.
Step 4: L-Homoserine <=> O-Phospho-L-homoserine. ATP + L-Homoserine <=> ADP + O-Phospho-L-homoserine (R01771, EC 2.7.1.39). Catalysed by homoserine kinase: thrB (BF30_488).
Step 5: O-Phospho-L-homoserine <=> L-Threonine. O-Phospho-L-homoserine + H2O <=> L-Threonine + Orthophosphate (R01466, EC 4.2.3.1). Catalysed by threonine synthase: thrC (BF30_1818), thrC (BF30_487).

## Pyrimidine deoxyribonucleotide biosynthesis, UDP => dTTP (module M00938, complete in this genome)
Step 1: UDP <=> dUDP. Reaction R02018 (BF30_1894, BF30_1892), as in step 7 of module M00053.
Step 2: dUDP <=> dUTP. Reaction R02331 (BF30_748), as in step 8 of module M00053.
Step 3: dUTP <=> dUMP. dUTP + H2O <=> dUMP + Diphosphate (R02100, EC 3.6.1.23). Catalysed by dUTP diphosphatase: dut (BF30_793).
Step 4: dUMP <=> dTMP. dUMP + 5,10-Methylenetetrahydrofolate <=> Dihydrofolate + dTMP (R02101, EC 2.1.1.45). Catalysed by thymidylate synthase: thyA (BF30_1696).
Step 5: dTMP <=> dTDP. ATP + dTMP <=> ADP + dTDP (R02094, EC 2.7.4.9). Catalysed by dTMP kinase: tmk (BF30_1253).
Step 6: dTDP <=> dTTP. ATP + dTDP <=> ADP + dTTP (R02093, EC 2.7.4.6). Catalysed by nucleoside-diphosphate kinase: BF30_748.

## Guanine ribonucleotide biosynthesis, IMP => GDP,GTP (module M00050, complete in this genome)
Step 1: IMP <=> Xanthosine 5'-phosphate. IMP + NAD+ + H2O <=> Xanthosine 5'-phosphate + NADH + H+ (R01130, EC 1.1.1.205). Catalysed by IMP dehydrogenase: guaB (BF30_333).
Step 2: Xanthosine 5'-phosphate <=> GMP. ATP + Xanthosine 5'-phosphate + Ammonia <=> AMP + Diphosphate + GMP (R01230, EC 6.3.5.2). Catalysed by GMP synthase (glutamine-hydrolysing): guaA (BF30_1995). Alternatively: ATP + Xanthosine 5'-phosphate + L-Glutamine + H2O <=> AMP + Diphosphate + GMP + L-Glutamate (R01231, EC 6.3.5.2). Catalysed by GMP synthase (glutamine-hydrolysing): guaA.
Step 3: GMP <=> GDP. ATP + GMP <=> ADP + GDP (R00332, EC 2.7.4.8). Catalysed by guanylate kinase: gmk (BF30_109).
Step 4: GDP <=> GTP. ATP + GDP <=> ADP + GTP (R00330, EC 2.7.4.6). Catalysed by nucleoside-diphosphate kinase: BF30_748.

## Pyrimidine ribonucleotide biosynthesis, UMP => UDP/UTP,CDP/CTP (module M00052, complete in this genome)
Step 1: UMP <=> UDP. ATP + UMP <=> ADP + UDP (R00158, EC 2.7.4.22). Catalysed by uridylate kinase: pyrH (BF30_797).
Step 2: UDP <=> UTP. ATP + UDP <=> ADP + UTP (R00156, EC 2.7.4.6). Catalysed by nucleoside-diphosphate kinase: BF30_748.
Step 3: UTP <=> CTP. ATP + UTP + Ammonia <=> ADP + Orthophosphate + CTP (R00571, EC 6.3.4.2). Catalysed by CTP synthase: pyrG (BF30_749). Alternatively: ATP + UTP + L-Glutamine + H2O <=> ADP + Orthophosphate + CTP + L-Glutamate (R00573, EC 6.3.4.2). Catalysed by CTP synthase: pyrG.
Step 4: CTP <=> CDP. ATP + CDP <=> ADP + CTP (R00570, EC 2.7.4.6). Catalysed by nucleoside-diphosphate kinase: BF30_748.

## Pentose phosphate pathway, non-oxidative phase, fructose-6P => ribose-5P (module M00007, complete in this genome)
Step 1: D-Fructose 6-phosphate + D-Glyceraldehyde 3-phosphate <=> D-Erythrose 4-phosphate + D-Xylulose 5-phosphate (R01067, EC 2.2.1.1). Catalysed by transketolase: tkt (BF30_1610).
Step 2: D-Erythrose 4-phosphate + D-Fructose 6-phosphate <=> Sedoheptulose 7-phosphate + D-Glyceraldehyde 3-phosphate. Sedoheptulose 7-phosphate + D-Glyceraldehyde 3-phosphate <=> D-Erythrose 4-phosphate + D-Fructose 6-phosphate (R08575, EC 2.2.1.2). Catalysed by transaldolase: tal (BF30_1956).
Step 3: Sedoheptulose 7-phosphate + D-Glyceraldehyde 3-phosphate <=> D-Ribose 5-phosphate + D-Xylulose 5-phosphate (R01641, EC 2.2.1.1). Catalysed by transketolase: tkt.
Step 4: D-Xylulose 5-phosphate <=> D-Ribulose 5-phosphate. D-Ribulose 5-phosphate <=> D-Xylulose 5-phosphate (R01529, EC 5.1.3.1). Catalysed by ribulose-phosphate 3-epimerase: rpe (BF30_1731).
Step 5: D-Ribulose 5-phosphate <=> D-Ribose 5-phosphate. D-Ribose 5-phosphate <=> D-Ribulose 5-phosphate (R01056, EC 5.3.1.6). Catalysed by ribose 5-phosphate isomerase A: rpiA (BF30_276).

## Coenzyme A biosynthesis, pantothenate => CoA (module M00120, complete in this genome)
Step 1: Pantothenate <=> D-4'-Phosphopantothenate. ATP + Pantothenate <=> ADP + D-4'-Phosphopantothenate (R03018, EC 2.7.1.33). Catalysed by type III pantothenate kinase: coaX (BF30_1248), coaX (BF30_1588).
Step 2: D-4'-Phosphopantothenate <=> (R)-4'-Phosphopantothenoyl-L-cysteine. CTP + D-4'-Phosphopantothenate + L-Cysteine <=> CMP + Diphosphate + (R)-4'-Phosphopantothenoyl-L-cysteine (R04231, EC 6.3.2.5). Catalysed by phosphopantothenoylcysteine decarboxylase / phosphopantothenate---cysteine ligase: coaBC (BF30_167).
Step 3: (R)-4'-Phosphopantothenoyl-L-cysteine <=> Pantetheine 4'-phosphate. (R)-4'-Phosphopantothenoyl-L-cysteine <=> Pantetheine 4'-phosphate + CO2 (R03269, EC 4.1.1.36). Catalysed by phosphopantothenoylcysteine decarboxylase / phosphopantothenate---cysteine ligase: coaBC.
Step 4: Pantetheine 4'-phosphate <=> Dephospho-CoA. ATP + Pantetheine 4'-phosphate <=> Diphosphate + Dephospho-CoA (R03035, EC 2.7.7.3). Catalysed by pantetheine-phosphate adenylyltransferase: coaD (BF30_297).
Step 5: Dephospho-CoA <=> CoA. ATP + Dephospho-CoA <=> ADP + CoA (R00130, EC 2.7.1.24). Catalysed by dephospho-CoA kinase: coaE (BF30_1388).

## Biotin biosynthesis, pimeloyl-ACP/CoA => biotin (module M00123, complete in this genome)
Step 1: Pimeloyl-[acyl-carrier protein] <=> 8-Amino-7-oxononanoate. Pimeloyl-[acyl-carrier protein] + L-Alanine <=> 8-Amino-7-oxononanoate + Acyl-carrier protein + CO2 (R10124, EC 2.3.1.47). Catalysed by 8-amino-7-oxononanoate synthase: BF30_1391, BF30_56.
Step 2: New starting compound: Pimeloyl-CoA <=> 8-Amino-7-oxononanoate. Pimeloyl-CoA + L-Alanine <=> 8-Amino-7-oxononanoate + CoA + CO2 (R03210, EC 2.3.1.47). Catalysed by 8-amino-7-oxononanoate synthase: BF30_1391, BF30_56.
Step 3: 8-Amino-7-oxononanoate <=> 7,8-Diaminononanoate. S-Adenosyl-L-methionine + 8-Amino-7-oxononanoate <=> S-Adenosyl-4-methylthio-2-oxobutanoate + 7,8-Diaminononanoate (R03231, EC 2.6.1.62). Catalysed by adenosylmethionine---8-amino-7-oxononanoate aminotransferase: bioA (BF30_54).
Step 4: 7,8-Diaminononanoate <=> Dethiobiotin. ATP + 7,8-Diaminononanoate + CO2 <=> ADP + Orthophosphate + Dethiobiotin (R03182, EC 6.3.3.3). Catalysed by dethiobiotin synthetase: bioD (BF30_59).
Step 5: Dethiobiotin <=> Biotin. Dethiobiotin + Sulfur donor + 2 S-Adenosyl-L-methionine + 2 e- + 2 H+ <=> Biotin + 2 L-Methionine + 2 5'-Deoxyadenosine (R01078, EC 2.8.1.6). Catalysed by biotin synthase: bioB (BF30_55).

## GDP-D-Rha4N biosynthesis, Fru-6P => GDP-D-Rha4N (module M01006, complete in this genome)
Step 1: D-Fructose 6-phosphate <=> D-Mannose 6-phosphate. D-Mannose 6-phosphate <=> D-Fructose 6-phosphate (R00772, EC 5.3.1.8). Catalysed by mannose-6-phosphate isomerase: BF30_620.
Step 2: D-Mannose 6-phosphate <=> D-Mannose 1-phosphate (R01818, EC 5.4.2.8). Catalysed by phosphomannomutase: BF30_1518.
Step 3: D-Mannose 1-phosphate <=> GDP-mannose. GTP + D-Mannose 1-phosphate <=> Diphosphate + GDP-mannose (R00885, EC 2.7.7.13). Catalysed by mannose-1-phosphate guanylyltransferase: BF30_1494.
Step 4: GDP-mannose <=> GDP-4-dehydro-6-deoxy-D-mannose. GDP-mannose <=> GDP-4-dehydro-6-deoxy-D-mannose + H2O (R00888, EC 4.2.1.47). Catalysed by GDPmannose 4,6-dehydratase: gmd (BF30_1495).
Step 5: GDP-4-dehydro-6-deoxy-D-mannose <=> GDP-4-amino-4,6-dideoxy-alpha-D-mannose. GDP-4-amino-4,6-dideoxy-alpha-D-mannose + 2-Oxoglutarate <=> GDP-4-dehydro-6-deoxy-D-mannose + L-Glutamate (R10460, EC 2.6.1.102). Catalysed by perosamine synthetase: BF30_1409.

## Adenine ribonucleotide biosynthesis, IMP => ADP,ATP (module M00049, complete in this genome)
Step 1: IMP <=> N6-(1,2-Dicarboxyethyl)-AMP. GTP + IMP + L-Aspartate <=> GDP + Orthophosphate + N6-(1,2-Dicarboxyethyl)-AMP (R01135, EC 6.3.4.4). Catalysed by adenylosuccinate synthase: purA (BF30_850).
Step 2: N6-(1,2-Dicarboxyethyl)-AMP <=> AMP. N6-(1,2-Dicarboxyethyl)-AMP <=> Fumarate + AMP (R01083, EC 4.3.2.2). Catalysed by adenylosuccinate lyase: purB.
Step 3: AMP <=> ADP. ATP + AMP <=> 2 ADP (R00127, EC 2.7.4.3). Catalysed by adenylate kinase: adk (BF30_181).
Step 4: ADP <=> ATP. ATP + NDP <=> ADP + Nucleoside triphosphate (R00331, EC 2.7.4.6). Catalysed by nucleoside-diphosphate kinase: BF30_748.

## CMP-KDO biosynthesis, ribulose-5P => CMP-KDO (module M00063, complete in this genome)
Step 1: D-Ribulose 5-phosphate <=> D-Arabinose 5-phosphate. D-Arabinose 5-phosphate <=> D-Ribulose 5-phosphate (R01530, EC 5.3.1.13). Catalysed by arabinose-5-phosphate isomerase: BF30_1730.
Step 2: D-Arabinose 5-phosphate <=> 3-Deoxy-D-manno-octulosonate 8-phosphate. 3-Deoxy-D-manno-octulosonate 8-phosphate + Orthophosphate <=> Phosphoenolpyruvate + D-Arabinose 5-phosphate + H2O (R03254, EC 2.5.1.55). Catalysed by 2-dehydro-3-deoxyphosphooctonate aldolase (KDO 8-P synthase): kdsA (BF30_405).
Step 3: 3-Deoxy-D-manno-octulosonate 8-phosphate <=> 3-Deoxy-D-manno-octulosonate. 3-Deoxy-D-manno-octulosonate 8-phosphate + H2O <=> 3-Deoxy-D-manno-octulosonate + Orthophosphate (R03350, EC 3.1.3.45). Catalysed by 3-deoxy-D-manno-octulosonate 8-phosphate phosphatase (KDO 8-P phosphatase): BF30_1988.
Step 4: 3-Deoxy-D-manno-octulosonate <=> CMP-3-deoxy-D-manno-octulosonate. CTP + 3-Deoxy-D-manno-octulosonate <=> Diphosphate + CMP-3-deoxy-D-manno-octulosonate (R03351, EC 2.7.7.38). Catalysed by 3-deoxy-manno-octulosonate cytidylyltransferase (CMP-KDO synthetase): kdsB (BF30_121).

## Glycine cleavage system (module M00621, complete in this genome)
Step 1: Glycine + Lipoylprotein <=> [Protein]-S8-aminomethyldihydrolipoyllysine + CO2 (R03425, EC 1.4.4.2). Catalysed by glycine cleavage system P protein (glycine dehydrogenase) subunit 1: BF30_516; glycine cleavage system P protein (glycine dehydrogenase) subunit 2: BF30_515.
Step 2: [Protein]-S8-aminomethyldihydrolipoyllysine + Tetrahydrofolate <=> Dihydrolipoylprotein + 5,10-Methylenetetrahydrofolate + Ammonia (R04125, EC 2.1.2.10). Catalysed by glycine cleavage system T protein (aminomethyltransferase): gcvT (BF30_518).
Step 3: Dihydrolipoylprotein <=> Lipoylprotein. Dihydrolipoylprotein + NAD+ <=> Lipoylprotein + NADH + H+ (R03815, EC 1.8.1.4). Catalysed by dihydrolipoyl dehydrogenase: lpdA.
Step 4: From the substrate of step 2: Glycine + Tetrahydrofolate <=> Ammonia + 5,10-Methylenetetrahydrofolate. Glycine + Tetrahydrofolate + NAD+ <=> 5,10-Methylenetetrahydrofolate + Ammonia + CO2 + NADH + H+ (R01221, EC 1.4.1.27). Catalysed by glycine cleavage system P protein (glycine dehydrogenase) subunit 1: BF30_516; glycine cleavage system P protein (glycine dehydrogenase) subunit 2: BF30_515; dihydrolipoyl dehydrogenase: lpdA; glycine cleavage system T protein (aminomethyltransferase): gcvT; glycine cleavage system H protein: gcvH (BF30_287), gcvH (BF30_517).

## Galactose degradation, Leloir pathway, galactose => alpha-D-glucose-1P (module M00632, complete in this genome)
Step 1: D-Galactose <=> alpha-D-Galactose (R10619, EC 5.1.3.3). Catalysed by aldose 1-epimerase: BF30_166.
Step 2: alpha-D-Galactose <=> alpha-D-Galactose 1-phosphate. ATP + alpha-D-Galactose <=> ADP + alpha-D-Galactose 1-phosphate (R01092, EC 2.7.1.6). Catalysed by galactokinase: galK (BF30_116).
Step 3: alpha-D-Galactose 1-phosphate + UDP-glucose <=> UDP-alpha-D-galactose + D-Glucose 1-phosphate. UDP-glucose + alpha-D-Galactose 1-phosphate <=> D-Glucose 1-phosphate + UDP-alpha-D-galactose (R00955, EC 2.7.7.12). Catalysed by UDPglucose--hexose-1-phosphate uridylyltransferase: galT (BF30_115).
Step 4: UDP-alpha-D-galactose <=> UDP-glucose. UDP-glucose <=> UDP-alpha-D-galactose (R00291, EC 5.1.3.2). Catalysed by UDP-glucose 4-epimerase: galE (BF30_1733).

## Leucine biosynthesis, 2-oxoisovalerate => 2-oxoisocaproate (module M00432, complete in this genome)
Step 1: 3-Methyl-2-oxobutanoic acid + Acetyl-CoA <=> alpha-Isopropylmalate. alpha-Isopropylmalate + CoA <=> Acetyl-CoA + 3-Methyl-2-oxobutanoic acid + H2O (R01213, EC 2.3.3.13). Catalysed by 2-isopropylmalate synthase: BF30_979.
Step 2: alpha-Isopropylmalate => (2R,3S)-3-Isopropylmalate. alpha-Isopropylmalate <=> 2-Isopropylmaleate + H2O (R03968, EC 4.2.1.33). Catalysed by 3-isopropylmalate/(R)-2-methylmalate dehydratase large subunit: leuC (BF30_980); 3-isopropylmalate/(R)-2-methylmalate dehydratase small subunit: leuD (BF30_981). Then: (2R,3S)-3-Isopropylmalate <=> 2-Isopropylmaleate + H2O (R04001, EC 4.2.1.33). Catalysed by 3-isopropylmalate/(R)-2-methylmalate dehydratase large subunit: leuC; 3-isopropylmalate/(R)-2-methylmalate dehydratase small subunit: leuD.
Step 3: (2R,3S)-3-Isopropylmalate <=> 4-Methyl-2-oxopentanoate. (2R,3S)-3-Isopropylmalate + NAD+ <=> (2S)-2-Isopropyl-3-oxosuccinate + NADH + H+ (R04426, EC 1.1.1.85). Catalysed by 3-isopropylmalate dehydrogenase: leuB (BF30_982). Then: 4-Methyl-2-oxopentanoate + CO2 <=> (2S)-2-Isopropyl-3-oxosuccinate (R01652). Non-enzymatic.

## Fatty acid biosynthesis, initiation (module M00082, complete in this genome)
Step 1: Acetyl-CoA <=> Malonyl-CoA. ATP + Acetyl-CoA + HCO3- <=> ADP + Orthophosphate + Malonyl-CoA (R00742, EC 6.4.1.2). Catalysed by acetyl-CoA carboxylase, biotin carboxylase subunit: accC (BF30_448); acetyl-CoA carboxylase carboxyl transferase subunit alpha: accA (BF30_1376); acetyl-CoA carboxylase carboxyl transferase subunit beta: accD (BF30_747); acetyl-CoA carboxylase biotin carboxyl carrier protein: accB (BF30_449).
Step 2: Malonyl-CoA <=> Malonyl-[acyl-carrier protein]. Malonyl-CoA + Acyl-carrier protein <=> CoA + Malonyl-[acyl-carrier protein] (R01626, EC 2.3.1.39). Catalysed by [acyl-carrier-protein] S-malonyltransferase: fabD (BF30_1605).
Step 3: From the substrate of step 1: Acetyl-CoA <=> Acetyl-[acyl-carrier protein]. Reaction R01624. No gene is listed for this step.
Step 4: Acetyl-[acyl-carrier protein] + Malonyl-[acyl-carrier protein] <=> Acetoacetyl-[acp]. Reaction R04355 (BF30_1330, BF30_1333, fabF), as in step 1 of module M00083.
Alternative to steps 3-4: Acetyl-CoA + Malonyl-[acyl-carrier protein] <=> Acetoacetyl-[acp]. Acetyl-CoA + Malonyl-[acyl-carrier protein] <=> Acetoacetyl-[acp] + CoA + CO2 (R10707, EC 2.3.1.180). Catalysed by 3-oxoacyl-[acyl-carrier-protein] synthase III: fabH (BF30_1606).

## dTDP-L-Rha biosynthesis, Glc-1P => dTDP-L-Rha (module M00793, complete in this genome)
Step 1: D-Glucose 1-phosphate <=> dTDP-glucose. dTTP + D-Glucose 1-phosphate <=> Diphosphate + dTDP-glucose (R02328, EC 2.7.7.24). Catalysed by glucose-1-phosphate thymidylyltransferase: rfbA (BF30_1498).
Step 2: dTDP-glucose <=> dTDP-4-oxo-6-deoxy-D-glucose. dTDP-glucose <=> dTDP-4-oxo-6-deoxy-D-glucose + H2O (R06513, EC 4.2.1.46). Catalysed by dTDP-glucose 4,6-dehydratase: rfbB (BF30_1501).
Step 3: dTDP-4-oxo-6-deoxy-D-glucose <=> dTDP-4-dehydro-beta-L-rhamnose (R06514, EC 5.1.3.13). Catalysed by dTDP-4-dehydrorhamnose 3,5-epimerase: rfbC (BF30_1499).
Step 4: dTDP-4-dehydro-beta-L-rhamnose <=> dTDP-L-rhamnose. dTDP-L-rhamnose + NADP+ <=> dTDP-4-dehydro-beta-L-rhamnose + NADPH + H+ (R02777, EC 1.1.1.133). Catalysed by dTDP-4-dehydrorhamnose reductase: rfbD (BF30_1500).

## Glycogen biosynthesis, glucose-1P => glycogen/starch (module M00854, complete in this genome)
Step 1: D-Glucose 1-phosphate <=> UDP-glucose. UTP + D-Glucose 1-phosphate <=> Diphosphate + UDP-glucose (R00289, EC 2.7.7.9). Catalysed by UTP--glucose-1-phosphate uridylyltransferase: galU (BF30_140).
Step 2: UDP-glucose <=> Amylose. Reaction R00292. No gene is listed for this step.
Step 3: From the substrate of step 1: D-Glucose 1-phosphate <=> ADP-glucose. ATP + D-Glucose 1-phosphate <=> Diphosphate + ADP-glucose (R00948, EC 2.7.7.27). Catalysed by glucose-1-phosphate adenylyltransferase: glgC (BF30_503).
Step 4: ADP-glucose <=> Amylose. ADP-glucose + Amylose <=> ADP + Amylose (R02421, EC 2.4.1.21). Catalysed by starch synthase: glgA (BF30_502).
Step 5: Amylose <=> Starch (R02110, EC 2.4.1.18). Catalysed by 1,4-alpha-glucan branching enzyme: glgB (BF30_505).

## Lipoic acid biosynthesis, plants and bacteria, octanoyl-ACP => dihydrolipoyl-E2/H (module M00881, complete in this genome)
Step 1: Octanoyl-[acp] <=> [Lipoyl-carrier protein E2]-N6-octanoyl-L-lysine. Octanoyl-[acp] + Lipoyl-carrier protein E2 <=> [Lipoyl-carrier protein E2]-N6-octanoyl-L-lysine + Acyl-carrier protein (R12427, EC 2.3.1.181). Catalysed by lipoyl(octanoyl) transferase: lipB (BF30_1984).
Step 2: [Lipoyl-carrier protein E2]-N6-octanoyl-L-lysine <=> Enzyme N6-(dihydrolipoyl)lysine. [Lipoyl-carrier protein E2]-N6-octanoyl-L-lysine + [Fe-S] cluster scaffold protein carrying a [4Fe-4S]2+ cluster + 2 S-Adenosyl-L-methionine + 2 Reduced [2Fe-2S] ferredoxin + 8 H+ <=> Enzyme N6-(dihydrolipoyl)lysine + [Fe-S] cluster scaffold protein + 2 Hydrogen sulfide + 4 Fe2+ + 2 L-Methionine + 2 5'-Deoxyadenosine + 2 Oxidized [2Fe-2S] ferredoxin (R12423, EC 2.8.1.8). Catalysed by lipoyl synthase: lipA (BF30_1836).
Step 3: From the substrate of step 1: Octanoyl-[acp] <=> [Glycine cleavage system H]-N6-octanoyl-L-lysine. Octanoyl-[acp] + Glycine cleavage system H <=> [Glycine cleavage system H]-N6-octanoyl-L-lysine + Acyl-carrier protein (R12428, EC 2.3.1.181). Catalysed by lipoyl(octanoyl) transferase: lipB.
Step 4: [Glycine cleavage system H]-N6-octanoyl-L-lysine <=> Dihydrolipoylprotein. [Glycine cleavage system H]-N6-octanoyl-L-lysine + [Fe-S] cluster scaffold protein carrying a [4Fe-4S]2+ cluster + 2 S-Adenosyl-L-methionine + 2 Reduced [2Fe-2S] ferredoxin + 8 H+ <=> Dihydrolipoylprotein + [Fe-S] cluster scaffold protein + 2 Hydrogen sulfide + 4 Fe2+ + 2 L-Methionine + 2 5'-Deoxyadenosine + 2 Oxidized [2Fe-2S] ferredoxin (R12424, EC 2.8.1.8). Catalysed by lipoyl synthase: lipA.

## Serine biosynthesis, glycerate-3P => serine (module M00020, complete in this genome)
Step 1: 3-Phospho-D-glycerate <=> 3-Phosphonooxypyruvate. 3-Phospho-D-glycerate + NAD+ <=> 3-Phosphonooxypyruvate + NADH + H+ (R01513, EC 1.1.1.95). Catalysed by D-3-phosphoglycerate dehydrogenase / 2-oxoglutarate reductase: serA (BF30_1695).
Step 2: 3-Phosphonooxypyruvate <=> O-Phospho-L-serine. O-Phospho-L-serine + 2-Oxoglutarate <=> 3-Phosphonooxypyruvate + L-Glutamate (R04173, EC 2.6.1.52). Catalysed by phosphoserine aminotransferase: BF30_102.
Step 3: O-Phospho-L-serine <=> L-Serine. O-Phospho-L-serine + H2O <=> L-Serine + Orthophosphate (R00582, EC 3.1.3.3). Catalysed by phosphoserine phosphatase: BF30_310.

## Proline biosynthesis, glutamate => proline (module M00015, complete in this genome)
Step 1: L-Glutamate <=> L-Glutamyl 5-phosphate. ATP + L-Glutamate <=> ADP + L-Glutamyl 5-phosphate (R00239, EC 2.7.2.11). Catalysed by glutamate 5-kinase: proB (BF30_811).
Step 2: L-Glutamyl 5-phosphate <=> L-Glutamate 5-semialdehyde. L-Glutamate 5-semialdehyde + Orthophosphate + NADP+ <=> L-Glutamyl 5-phosphate + NADPH + H+ (R03313, EC 1.2.1.41). Catalysed by glutamate-5-semialdehyde dehydrogenase: proA (BF30_810).
Step 3: L-Glutamate 5-semialdehyde <=> (S)-1-Pyrroline-5-carboxylate. L-Glutamate 5-semialdehyde <=> (S)-1-Pyrroline-5-carboxylate + H2O (R03314). Non-enzymatic.
Step 4: (S)-1-Pyrroline-5-carboxylate <=> L-Proline. L-Proline + NADP+ <=> (S)-1-Pyrroline-5-carboxylate + NADPH + H+ (R01251, EC 1.5.1.2). Catalysed by pyrroline-5-carboxylate reductase: proC (BF30_1455).

## UDP-Glc biosynthesis, Glc => UDP-Glc (module M00549, complete in this genome)
Step 1: alpha-D-Glucose <=> alpha-D-Glucose 6-phosphate. ATP + alpha-D-Glucose <=> ADP + alpha-D-Glucose 6-phosphate (R01786, EC 2.7.1.2). Catalysed by glucokinase: glk (BF30_572); glucokinase: BF30_398, BF30_399, BF30_60.
Step 2: alpha-D-Glucose 6-phosphate <=> D-Glucose 1-phosphate. D-Glucose 1-phosphate <=> alpha-D-Glucose 6-phosphate (R00959, EC 5.4.2.2). Catalysed by phosphoglucomutase: pgm (BF30_504).
Step 3: D-Glucose 1-phosphate <=> UDP-glucose. Reaction R00289 (galU), as in step 1 of module M00854.

## Phosphatidylethanolamine (PE) biosynthesis, PA => PS => PE (module M00093, complete in this genome)
Step 1: Phosphatidate <=> CDP-diacylglycerol. CTP + Phosphatidate <=> Diphosphate + CDP-diacylglycerol (R01799, EC 2.7.7.41). Catalysed by phosphatidate cytidylyltransferase: BF30_794.
Step 2: CDP-diacylglycerol <=> Phosphatidylserine. CDP-diacylglycerol + L-Serine <=> CMP + Phosphatidylserine (R01800, EC 2.7.8.8). Catalysed by CDP-diacylglycerol---serine O-phosphatidyltransferase: BF30_667.
Step 3: Phosphatidylserine <=> Phosphatidylethanolamine. Phosphatidylserine <=> Phosphatidylethanolamine + CO2 (R02055, EC 4.1.1.65). Catalysed by phosphatidylserine decarboxylase: psd (BF30_549).

## Arginine biosynthesis, ornithine => arginine (module M00844, complete in this genome)
Step 1: Carbamoyl phosphate + L-Ornithine <=> L-Citrulline. Carbamoyl phosphate + L-Ornithine <=> Orthophosphate + L-Citrulline (R01398, EC 2.1.3.3). Catalysed by ornithine carbamoyltransferase: argF (BF30_758).
Step 2: L-Citrulline + L-Aspartate <=> N-(L-Arginino)succinate. ATP + L-Citrulline + L-Aspartate <=> AMP + Diphosphate + N-(L-Arginino)succinate (R01954, EC 6.3.4.5). Catalysed by argininosuccinate synthase: argG (BF30_751).
Step 3: N-(L-Arginino)succinate <=> L-Arginine + Fumarate. N-(L-Arginino)succinate <=> Fumarate + L-Arginine (R01086, EC 4.3.2.1). Catalysed by argininosuccinate lyase: argH (BF30_752).

## CMP-Leg5Ac7Ac biosynthesis, UDP-BacNAc4NAc => CMP-Leg5Ac7Ac (module M01011, complete in this genome)
Step 1: UDP-N,N'-diacetylbacillosamine <=> 2,4-Diacetamido-2,4,6-trideoxy-D-mannopyranose. UDP-N,N'-diacetylbacillosamine + H2O <=> UDP + 2,4-Diacetamido-2,4,6-trideoxy-D-mannopyranose (R10187, EC 3.2.1.184). Catalysed by GDP/UDP-N,N'-diacetylbacillosamine 2-epimerase (hydrolysing): neuC (BF30_1412).
Step 2: 2,4-Diacetamido-2,4,6-trideoxy-D-mannopyranose <=> N,N'-Diacetyllegionaminate. 2,4-Diacetamido-2,4,6-trideoxy-D-mannopyranose + Phosphoenolpyruvate + H2O <=> N,N'-Diacetyllegionaminate + Orthophosphate (R10304, EC 2.5.1.101). Catalysed by N,N'-diacetyllegionaminate synthase: neuB (BF30_1411).
Step 3: N,N'-Diacetyllegionaminate <=> CMP-N,N'-diacetyllegionaminate. CTP + N,N'-Diacetyllegionaminate <=> CMP-N,N'-diacetyllegionaminate + Diphosphate (R10182, EC 2.7.7.82). Catalysed by CMP-N,N'-diacetyllegionaminic acid synthase: BF30_1414.

## Cysteine biosynthesis, serine => cysteine (module M00021, complete in this genome)
Step 1: L-Serine <=> O-Acetyl-L-serine. L-Serine + Acetyl-CoA <=> O-Acetyl-L-serine + CoA (R00586, EC 2.3.1.30). Catalysed by serine O-acetyltransferase: BF30_802.
Step 2: O-Acetyl-L-serine + Hydrogen sulfide <=> L-Cysteine. O-Acetyl-L-serine + Hydrogen sulfide <=> L-Cysteine + Acetate (R00897, EC 2.5.1.47). Catalysed by cysteine synthase: cysK (BF30_800).

## Glutathione biosynthesis, glutamate => glutathione (module M00118, complete in this genome)
Step 1: L-Glutamate <=> gamma-L-Glutamyl-L-cysteine. ATP + L-Glutamate + L-Cysteine <=> ADP + Orthophosphate + gamma-L-Glutamyl-L-cysteine (R00894, EC 6.3.2.2). Catalysed by glutamate---cysteine ligase: gshA (BF30_742).
Step 2: gamma-L-Glutamyl-L-cysteine <=> Glutathione. ATP + gamma-L-Glutamyl-L-cysteine + Glycine <=> ADP + Orthophosphate + Glutathione (R00497, EC 6.3.2.3). Catalysed by glutathione synthase: gshB (BF30_69).

## Phosphate acetyltransferase-acetate kinase pathway, acetyl-CoA => acetate (module M00579, complete in this genome)
Step 1: Acetyl-CoA <=> Acetyl phosphate. Acetyl-CoA + Orthophosphate <=> CoA + Acetyl phosphate (R00230, EC 2.3.1.8). Catalysed by phosphate acetyltransferase: pta (BF30_907).
Step 2: Acetyl phosphate <=> Acetate. ATP + Acetate <=> ADP + Acetyl phosphate (R00315, EC 2.7.2.1). Catalysed by acetate kinase: ackA (BF30_908).

## Glycogen degradation, glycogen => glucose-6P (module M00855, complete in this genome)
Step 1: Starch <=> D-Glucose 1-phosphate. Starch + Orthophosphate <=> Amylose + D-Glucose 1-phosphate (R02111, EC 2.4.1.1). Catalysed by glycogen phosphorylase: glgP (BF30_499); 4-alpha-glucanotransferase: malQ (BF30_498); pullulanase: pulA (BF30_506).
Step 2: D-Glucose 1-phosphate <=> D-Glucose 6-phosphate (R08639, EC 5.4.2.2). Catalysed by phosphoglucomutase: pgm.

## Proline degradation, proline => glutamate (module M00970, complete in this genome)
Step 1: L-Proline <=> (S)-1-Pyrroline-5-carboxylate. L-Proline + Quinone <=> (S)-1-Pyrroline-5-carboxylate + Hydroquinone (R01253, EC 1.5.5.2). Catalysed by RHH-type transcriptional regulator, proline utilization regulon repressor / proline dehydrogenase / delta 1-pyrroline-5-carboxylate dehydrogenase: BF30_170.
Step 2: (S)-1-Pyrroline-5-carboxylate <=> L-Glutamate 5-semialdehyde. L-Glutamate 5-semialdehyde <=> (S)-1-Pyrroline-5-carboxylate + H2O (R03314). Non-enzymatic.
Step 3: L-Glutamate 5-semialdehyde <=> L-Glutamate. L-Glutamate 5-semialdehyde + NADP+ + H2O <=> L-Glutamate + NADPH + H+ (R13148, EC 1.2.1.88). Catalysed by RHH-type transcriptional regulator, proline utilization regulon repressor / proline dehydrogenase / delta 1-pyrroline-5-carboxylate dehydrogenase: BF30_170.

## beta-Oxidation (module M00087, partly present)
Step 1: Palmitoyl-CoA <=> trans-Hexadec-2-enoyl-CoA. Palmitoyl-CoA + FAD <=> trans-Hexadec-2-enoyl-CoA + FADH2 (R01279, EC 1.3.99.-). Catalysed by acyl-CoA dehydrogenase: BF30_1485.
Step 2: trans-Hexadec-2-enoyl-CoA <=> (S)-3-Hydroxyhexadecanoyl-CoA. Reaction R04738. No gene is listed for this step.
Step 3: (S)-3-Hydroxyhexadecanoyl-CoA <=> 3-Oxopalmitoyl-CoA. (S)-3-Hydroxyhexadecanoyl-CoA + NAD+ <=> 3-Oxopalmitoyl-CoA + NADH + H+ (R04737, EC 1.1.1.35). Catalysed by 3-hydroxyacyl-CoA dehydrogenase: BF30_1484.
Step 4: 3-Oxopalmitoyl-CoA <=> Tetradecanoyl-CoA + Acetyl-CoA. Tetradecanoyl-CoA + Acetyl-CoA <=> CoA + 3-Oxopalmitoyl-CoA (R03991, EC 2.3.1.16). Catalysed by acetyl-CoA acyltransferase: BF30_1483.
Step 5: Tetradecanoyl-CoA <=> trans-Tetradec-2-enoyl-CoA. Tetradecanoyl-CoA + FAD <=> trans-Tetradec-2-enoyl-CoA + FADH2 (R03990, EC 1.3.99.-). Catalysed by acyl-CoA dehydrogenase: BF30_1485.
Step 6: trans-Tetradec-2-enoyl-CoA <=> (S)-3-Hydroxytetradecanoyl-CoA. Reaction R04740. No gene is listed for this step.
Step 7: (S)-3-Hydroxytetradecanoyl-CoA <=> 3-Oxotetradecanoyl-CoA. (S)-3-Hydroxytetradecanoyl-CoA + NAD+ <=> 3-Oxotetradecanoyl-CoA + NADH (R04739, EC 1.1.1.35). Catalysed by 3-hydroxyacyl-CoA dehydrogenase: BF30_1484.
Step 8: 3-Oxotetradecanoyl-CoA <=> Lauroyl-CoA + Acetyl-CoA. Lauroyl-CoA + Acetyl-CoA <=> CoA + 3-Oxotetradecanoyl-CoA (R03858, EC 2.3.1.16). Catalysed by acetyl-CoA acyltransferase: BF30_1483.
Step 9: Lauroyl-CoA <=> 2-trans-Dodecenoyl-CoA. Lauroyl-CoA + FAD <=> 2-trans-Dodecenoyl-CoA + FADH2 (R03857, EC 1.3.99.-). Catalysed by acyl-CoA dehydrogenase: BF30_1485.
Step 10: 2-trans-Dodecenoyl-CoA <=> (S)-3-Hydroxydodecanoyl-CoA. Reaction R04170. No gene is listed for this step.
Step 11: (S)-3-Hydroxydodecanoyl-CoA <=> 3-Oxododecanoyl-CoA. (S)-3-Hydroxydodecanoyl-CoA + NAD+ <=> 3-Oxododecanoyl-CoA + NADH + H+ (R04741, EC 1.1.1.35). Catalysed by 3-hydroxyacyl-CoA dehydrogenase: BF30_1484.
Step 12: 3-Oxododecanoyl-CoA <=> Decanoyl-CoA + Acetyl-CoA. Decanoyl-CoA + Acetyl-CoA <=> CoA + 3-Oxododecanoyl-CoA (R04742, EC 2.3.1.16). Catalysed by acetyl-CoA acyltransferase: BF30_1483.
Step 13: Decanoyl-CoA <=> trans-Dec-2-enoyl-CoA. Decanoyl-CoA + FAD <=> trans-Dec-2-enoyl-CoA + FADH2 (R04754, EC 1.3.99.-). Catalysed by acyl-CoA dehydrogenase: BF30_1485.
Step 14: trans-Dec-2-enoyl-CoA <=> (S)-Hydroxydecanoyl-CoA. Reaction R04744. No gene is listed for this step.
Step 15: (S)-Hydroxydecanoyl-CoA <=> 3-Oxodecanoyl-CoA. (S)-Hydroxydecanoyl-CoA + NAD+ <=> 3-Oxodecanoyl-CoA + NADH + H+ (R04743, EC 1.1.1.35). Catalysed by 3-hydroxyacyl-CoA dehydrogenase: BF30_1484.
Step 16: 3-Oxodecanoyl-CoA <=> Octanoyl-CoA + Acetyl-CoA. Octanoyl-CoA + Acetyl-CoA <=> CoA + 3-Oxodecanoyl-CoA (R03778, EC 2.3.1.16). Catalysed by acetyl-CoA acyltransferase: BF30_1483.
Step 17: Octanoyl-CoA <=> trans-Oct-2-enoyl-CoA. Octanoyl-CoA + FAD <=> trans-Oct-2-enoyl-CoA + FADH2 (R03777, EC 1.3.99.-). Catalysed by acyl-CoA dehydrogenase: BF30_1485.
Step 18: trans-Oct-2-enoyl-CoA <=> (S)-3-Hydroxyoctanoyl-CoA. Reaction R04746. No gene is listed for this step.
Step 19: (S)-3-Hydroxyoctanoyl-CoA <=> 3-Oxooctanoyl-CoA. (S)-3-Hydroxyoctanoyl-CoA + NAD+ <=> 3-Oxooctanoyl-CoA + NADH + H+ (R04745, EC 1.1.1.35). Catalysed by 3-hydroxyacyl-CoA dehydrogenase: BF30_1484.
Step 20: 3-Oxooctanoyl-CoA <=> Hexanoyl-CoA + Acetyl-CoA. Hexanoyl-CoA + Acetyl-CoA <=> CoA + 3-Oxooctanoyl-CoA (R04747, EC 2.3.1.16). Catalysed by acetyl-CoA acyltransferase: BF30_1483.
Step 21: Hexanoyl-CoA <=> trans-Hex-2-enoyl-CoA. Hexanoyl-CoA + FAD <=> trans-Hex-2-enoyl-CoA + FADH2 (R04751, EC 1.3.99.-). Catalysed by acyl-CoA dehydrogenase: BF30_1485.
Step 22: trans-Hex-2-enoyl-CoA <=> (S)-Hydroxyhexanoyl-CoA. Reaction R04749. No gene is listed for this step.
Step 23: (S)-Hydroxyhexanoyl-CoA <=> 3-Oxohexanoyl-CoA. (S)-Hydroxyhexanoyl-CoA + NAD+ <=> 3-Oxohexanoyl-CoA + NADH + H+ (R04748, EC 1.1.1.35). Catalysed by 3-hydroxyacyl-CoA dehydrogenase: BF30_1484.
Step 24: 3-Oxohexanoyl-CoA <=> Butanoyl-CoA + Acetyl-CoA. Acetyl-CoA + Butanoyl-CoA <=> CoA + 3-Oxohexanoyl-CoA (R01177, EC 2.3.1.16). Catalysed by acetyl-CoA acyltransferase: BF30_1483.
Step 25: Butanoyl-CoA <=> Crotonoyl-CoA. Butanoyl-CoA + FAD <=> FADH2 + Crotonoyl-CoA (R01175, EC 1.3.99.-). Catalysed by acyl-CoA dehydrogenase: BF30_1485.
Step 26: Crotonoyl-CoA <=> (S)-3-Hydroxybutanoyl-CoA. Reaction R03026. No gene is listed for this step.
Step 27: (S)-3-Hydroxybutanoyl-CoA <=> Acetoacetyl-CoA. (S)-3-Hydroxybutanoyl-CoA + NAD+ <=> Acetoacetyl-CoA + NADH + H+ (R01975, EC 1.1.1.35). Catalysed by 3-hydroxyacyl-CoA dehydrogenase: BF30_1484.
Step 28: Acetoacetyl-CoA <=> Acetyl-CoA. 2 Acetyl-CoA <=> CoA + Acetoacetyl-CoA (R00238, EC 2.3.1.16). Catalysed by acetyl-CoA acyltransferase: BF30_1483.

## Tetrahydrofolate biosynthesis, GTP => THF (module M00126, partly present)
Step 1: GTP <=> Formamidopyrimidine nucleoside triphosphate. GTP + H2O <=> Formamidopyrimidine nucleoside triphosphate (R00428, EC 3.5.4.16). Catalysed by GTP cyclohydrolase IA: folE (BF30_40).
Step 2: Formamidopyrimidine nucleoside triphosphate <=> 2,5-Diaminopyrimidine nucleoside triphosphate. Formamidopyrimidine nucleoside triphosphate + H2O <=> 2,5-Diaminopyrimidine nucleoside triphosphate + Formate (R05046, EC 3.5.4.16). Catalysed by GTP cyclohydrolase IA: folE.
Step 3: 2,5-Diaminopyrimidine nucleoside triphosphate <=> 2,5-Diamino-6-(5'-triphosphoryl-3',4'-trihydroxy-2'-oxopentyl)-amino-4-oxopyrimidine (R05048, EC 3.5.4.16). Catalysed by GTP cyclohydrolase IA: folE.
Step 4: 2,5-Diamino-6-(5'-triphosphoryl-3',4'-trihydroxy-2'-oxopentyl)-amino-4-oxopyrimidine <=> 7,8-Dihydroneopterin 3'-triphosphate. 7,8-Dihydroneopterin 3'-triphosphate + H2O <=> 2,5-Diamino-6-(5'-triphosphoryl-3',4'-trihydroxy-2'-oxopentyl)-amino-4-oxopyrimidine (R04639, EC 3.5.4.16). Catalysed by GTP cyclohydrolase IA: folE.
Step 5: 7,8-Dihydroneopterin 3'-triphosphate <=> Dihydroneopterin phosphate. Reaction R04638. No gene is listed for this step.
Step 6: Dihydroneopterin phosphate <=> 7,8-Dihydroneopterin. Reaction R04621. No gene is listed for this step.
Step 7: 7,8-Dihydroneopterin <=> 6-(Hydroxymethyl)-7,8-dihydropterin. 7,8-Dihydroneopterin <=> Glycolaldehyde + 6-(Hydroxymethyl)-7,8-dihydropterin (R03504, EC 4.1.2.25). Catalysed by 7,8-dihydroneopterin aldolase/epimerase/oxygenase: BF30_50.
Step 8: 6-(Hydroxymethyl)-7,8-dihydropterin <=> 6-Hydroxymethyl-7,8-dihydropterin diphosphate. ATP + 6-(Hydroxymethyl)-7,8-dihydropterin <=> AMP + 6-Hydroxymethyl-7,8-dihydropterin diphosphate (R03503, EC 2.7.6.3). Catalysed by 2-amino-4-hydroxy-6-hydroxymethyldihydropteridine diphosphokinase / dihydropteroate synthase: folK (BF30_51).
Step 9: From the product of step 7: 6-(Hydroxymethyl)-7,8-dihydropterin <=> Dihydropteroate. 6-(Hydroxymethyl)-7,8-dihydropterin + 4-Aminobenzoate <=> Dihydropteroate + H2O (R03066, EC 2.5.1.15). Catalysed by 2-amino-4-hydroxy-6-hydroxymethyldihydropteridine diphosphokinase / dihydropteroate synthase: folK.
Step 10: From the product of step 8: 6-Hydroxymethyl-7,8-dihydropterin diphosphate <=> Dihydropteroate. 6-Hydroxymethyl-7,8-dihydropterin diphosphate + 4-Aminobenzoate <=> Diphosphate + Dihydropteroate (R03067, EC 2.5.1.15). Catalysed by 2-amino-4-hydroxy-6-hydroxymethyldihydropteridine diphosphokinase / dihydropteroate synthase: folK.
